One subsystem of Path2Models BMID000000140660, a genome-scale metabolic model of Arcobacter butzleri (strain RM4018): 1 reaction and 5 genes.
The model assigns no subsystems; reactions are grouped by the KEGG pathway of their KEGG reaction, so a group may be only a fragment of its pathway. Arrows are two-way because the pipeline did not curate directions.

1. Urea amidohydrolase, EC 3.5.1.5
   2 H(+) + urea + H2O ⇌ CO(2) + 2 NH4(+)  (intracellular)
   Genes: ABU_RS04035 or ureC or MetaCyc_GHWO_807_MONOMER or MetaCyc_GHWO_804_MONOMER or MetaCyc_GHWO_805_MONOMER
   KEGG R00131

Genes: ABU_RS04035, ureC, MetaCyc_GHWO_807_MONOMER, MetaCyc_GHWO_804_MONOMER, MetaCyc_GHWO_805_MONOMER

Subsystem: Atrazine degradation